AGORA2 Rahnella aquatilis DLL7529: Lysine metabolism
Organism: Rahnella aquatilis DLL7529
11 reactions and 8 genes.

1. 6-Amino-2-oxohexanoate cyclation (AOXHEXCYCL)
   6-amino-2-oxohexanoic acid <=> 1-piperideine-2-carboxylate + Water  (cytosol)

2. N-acetyl-L,L-diaminopimelate deacetylase (DAPDA), EC 3.5.1.47
   Water + N6-Acetyl-LL-2,6-diaminoheptanedioate <=> LL-2,6-Diaminoheptanedioate + Acetate  (cytosol)
   Genes: C2125_RS15045

3. diaminopimelate epimerase (DAPE), EC 5.1.1.7
   LL-2,6-Diaminoheptanedioate <=> meso-2,6-Diaminoheptanedioate  (cytosol)
   Genes: C2125_RS15960

4. diaminopimelate decarboxylase (DAPDC), EC 4.1.1.20
   meso-2,6-Diaminoheptanedioate + proton => Carbon dioxide + L-lysine  (cytosol)
   Genes: C2125_RS12225

5. Lysine 2,3-aminomutase (EC 5.4.3.2) (LYSAM)
   L-lysine <=> (3S)-3,6-Diaminohexanoate  (cytosol)
   Genes: C2125_RS08505

6. lysine decarboxylase (LYSDC), EC 4.1.1.18
   proton + L-lysine => 1,5-Diaminopentane + Carbon dioxide  (cytosol)
   Genes: C2125_RS16790

7. Dihydrodipicolinate reductase (NADPH), reversible (DHDPRyr), EC 1.3.1.26
   2,3-Dihydrodipicolinate + proton + Nicotinamide adenine dinucleotide phosphate - reduced <=> Nicotinamide adenine dinucleotide phosphate + 2,3,4,5-Tetrahydrodipicolinate  (cytosol)

8. tetrahydrodipicolinate succinylase (THDPS), EC 2.3.1.117
   Water + Succinyl-CoA + 2,3,4,5-Tetrahydrodipicolinate => Coenzyme A + N-Succinyl-2-L-amino-6-oxoheptanedioate  (cytosol)
   Genes: C2125_RS16890

9. succinyldiaminopimelate transaminase (SDPTA), EC 2.6.1.17
   2-Oxoglutarate + N-Succinyl-LL-2,6-diaminoheptanedioate <=> L-glutamate + N-Succinyl-2-L-amino-6-oxoheptanedioate  (cytosol)
   Genes: C2125_RS09400

10. L-2-Amino-6-oxopimelate conversion to 2,3,4,5-Tetrahydrodipicolinate (spontaneous) (L2A6ODs)
   L-2-Amino-6-oxopimelate => Water + proton + 2,3,4,5-Tetrahydrodipicolinate  (cytosol)

11. succinyl-diaminopimelate desuccinylase (SDPDS), EC 3.5.1.18
   Water + N-Succinyl-LL-2,6-diaminoheptanedioate => LL-2,6-Diaminoheptanedioate + Succinate  (cytosol)
   Genes: C2125_RS01340